A KEGG organism pathway
Organism: Desulfosporosinus orientis (Prokaryotes > Bacteria > Clostridia > Desulfosporosinus) (part 1 of 2)
The steps and any description are KEGG's general ones. This genome's genes are matched to them by orthology.

Reaction sequence 1
Step 1: CO2 <=> CO. CO + H2O + 2 Oxidized ferredoxin <=> CO2 + 2 Reduced ferredoxin + 2 H+ (R07157, EC 1.2.7.4). Catalysed by anaerobic carbon-monoxide dehydrogenase iron sulfur subunit: Desor_0106, Desor_3510, Desor_5081; anaerobic carbon-monoxide dehydrogenase catalytic subunit: Desor_0421, Desor_3274, Desor_4181, Desor_4446.
Step 2: From the substrate of step 1: CO2 <=> Formate. Formate + NADP+ <=> CO2 + NADPH + H+ (R00134, EC 1.17.1.10). Catalysed by formate dehydrogenase (NADP+) alpha subunit: Desor_0661, Desor_4477.
Step 3: Formate + Tetrahydrofolate <=> 10-Formyltetrahydrofolate. Tetrahydrofolate + Formate + ATP <=> ADP + Orthophosphate + 10-Formyltetrahydrofolate (R00943, EC 6.3.4.3). Catalysed by formate--tetrahydrofolate ligase: Desor_0074, Desor_2695.
Step 4: 10-Formyltetrahydrofolate <=> 5,10-Methenyltetrahydrofolate. 5,10-Methenyltetrahydrofolate + H2O <=> 10-Formyltetrahydrofolate + H+ (R01655, EC 3.5.4.9). Catalysed by methylenetetrahydrofolate dehydrogenase (NADP+) / methenyltetrahydrofolate cyclohydrolase: Desor_1040.
Step 5: 5,10-Methenyltetrahydrofolate <=> 5,10-Methylenetetrahydrofolate. 5,10-Methylenetetrahydrofolate + NADP+ <=> 5,10-Methenyltetrahydrofolate + NADPH (R01220, EC 1.5.1.5). Catalysed by methylenetetrahydrofolate dehydrogenase (NADP+) / methenyltetrahydrofolate cyclohydrolase: Desor_1040.
Step 6: 5,10-Methylenetetrahydrofolate <=> 5-Methyltetrahydrofolate. 5-Methyltetrahydrofolate + NAD+ <=> 5,10-Methylenetetrahydrofolate + NADH + H+ (R07168, EC 1.5.1.54). Catalysed by methylenetetrahydrofolate reductase (NADH): Desor_1653, Desor_4436.
Step 7: CO + 5-Methyltetrahydrofolate <=> Tetrahydrofolate + Acetyl-CoA. 5-Methyltetrahydrofolate + Co(I) corrinoid protein + H+ <=> Methyl-Co(III) corrinoid protein + Tetrahydrofolate (R02289, EC 2.1.1.258). Catalysed by 5-methyltetrahydrofolate corrinoid/iron sulfur protein methyltransferase: Desor_1138, Desor_1147, Desor_1650, Desor_2083, Desor_2369, Desor_2613, Desor_2716, Desor_2734, Desor_2799, Desor_2943, Desor_3268, Desor_4150, Desor_4258, Desor_4397, Desor_5170. Then: Acetyl-CoA + Co(I) corrinoid protein + H+ <=> CO + Methyl-Co(III) corrinoid protein + CoA (R08433, EC 2.3.1.169). Catalysed by acetyl-CoA synthase: Desor_3273. Alternatively: Tetrahydrofolate + Acetyl-CoA <=> 5-Methyltetrahydrofolate + CoA + CO (R10243, EC 2.1.1.258, 2.3.1.169). Catalysed by acetyl-CoA decarbonylase/synthase, CODH/ACS complex subunit delta: Desor_3269; acetyl-CoA decarbonylase/synthase, CODH/ACS complex subunit gamma: Desor_3272; acetyl-CoA synthase: Desor_3273; 5-methyltetrahydrofolate corrinoid/iron sulfur protein methyltransferase: Desor_1138, Desor_1147, Desor_1650, Desor_2083, Desor_2369, Desor_2613, Desor_2716, Desor_2734, Desor_2799, Desor_2943, Desor_3268, Desor_4150, Desor_4258, Desor_4397, Desor_5170.

Reaction sequence 2
Step 1: D-Fructose 6-phosphate + D-Glyceraldehyde 3-phosphate <=> D-Erythrose 4-phosphate + D-Xylulose 5-phosphate (R01067, EC 2.2.1.1). Catalysed by transketolase: Desor_5491, Desor_5492.
Step 2: D-Erythrose 4-phosphate + D-Fructose 6-phosphate <=> Sedoheptulose 7-phosphate + D-Glyceraldehyde 3-phosphate. Sedoheptulose 7-phosphate + D-Glyceraldehyde 3-phosphate <=> D-Erythrose 4-phosphate + D-Fructose 6-phosphate (R08575, EC 2.2.1.2). Catalysed by transaldolase: Desor_5542.
Step 3: Sedoheptulose 7-phosphate + D-Glyceraldehyde 3-phosphate <=> D-Ribose 5-phosphate + D-Xylulose 5-phosphate (R01641, EC 2.2.1.1). Catalysed by transketolase: Desor_5491, Desor_5492.
Step 4: D-Xylulose 5-phosphate <=> D-Ribulose 5-phosphate. D-Ribulose 5-phosphate <=> D-Xylulose 5-phosphate (R01529, EC 5.1.3.1). Catalysed by ribulose-phosphate 3-epimerase: Desor_4724.
Step 5: D-Ribulose 5-phosphate <=> D-Ribose 5-phosphate. D-Ribose 5-phosphate <=> D-Ribulose 5-phosphate (R01056, EC 5.3.1.6). Catalysed by ribose 5-phosphate isomerase B: Desor_5533.

Reaction sequence 3
Step 1: Sulfate <=> Adenylyl sulfate. ATP + Sulfate <=> Diphosphate + Adenylyl sulfate (R00529, EC 2.7.7.4). Catalysed by sulfate adenylyltransferase: Desor_1734.
Step 2: Adenylyl sulfate <=> Sulfite. AMP + Sulfite + FAD <=> Adenylyl sulfate + FADH2 (R08553, EC 1.8.99.2). Catalysed by adenylylsulfate reductase, subunit A: Desor_1736; adenylylsulfate reductase, subunit B: Desor_1735.
Step 3: Sulfite <=> Protein-trisulfide. Protein-trisulfide + NAD+ + 3 H2O <=> Protein dithiol + Sulfite + NADH + H+ (R00861, EC 1.8.1.22). Catalysed by dissimilatory sulfite reductase alpha subunit: Desor_3303; dissimilatory sulfite reductase beta subunit: Desor_3302.
Step 4: Protein-trisulfide <=> Hydrogen sulfide. Hydrogen sulfide + Protein dithiol + 2 p-Benzoquinone <=> Protein-trisulfide + 2 Hydroquinone (R13227, EC 1.8.5.10). Catalysed by [DsrC]-trisulfide reductase subunit M: Desor_1698; [DsrC]-trisulfide reductase subunit K: Desor_1699; [DsrC]-trisulfide reductase subunit O: Desor_1701; [DsrC]-trisulfide reductase subunit P: Desor_1702.

Reaction sequence 4
Step 1: Acetyl-CoA <=> Acetyl phosphate. Acetyl-CoA + Orthophosphate <=> CoA + Acetyl phosphate (R00230, EC 2.3.1.8). Catalysed by putative phosphotransacetylase: Desor_4790.
Step 2: Acetyl phosphate <=> Acetate. ATP + Acetate <=> ADP + Acetyl phosphate (R00315, EC 2.7.2.1). Catalysed by acetate kinase: Desor_4710.

Reaction sequence 5 (genes listed for only part of it)
Step 1: Acetyl-CoA <=> Pyruvate. 2 Reduced ferredoxin + Acetyl-CoA + CO2 + 2 H+ <=> 2 Oxidized ferredoxin + Pyruvate + CoA (R01196, EC 1.2.7.1, 1.2.7.11). Catalysed by pyruvate ferredoxin oxidoreductase alpha subunit: Desor_4591; pyruvate ferredoxin oxidoreductase beta subunit: Desor_4590; pyruvate ferredoxin oxidoreductase delta subunit: Desor_4592; pyruvate ferredoxin oxidoreductase gamma subunit: Desor_4589; 2-oxoglutarate/2-oxoacid ferredoxin oxidoreductase subunit alpha: Desor_1056, Desor_1873, Desor_4062; 2-oxoglutarate/2-oxoacid ferredoxin oxidoreductase subunit beta: Desor_1057, Desor_1874, Desor_4061; pyruvate-ferredoxin/flavodoxin oxidoreductase: Desor_0023, Desor_4087. Alternatively: Pyruvate + CoA + Oxidized flavodoxin <=> Acetyl-CoA + CO2 + Reduced flavodoxin (R10866, EC 1.2.8.1). Catalysed by pyruvate-ferredoxin/flavodoxin oxidoreductase: Desor_0023, Desor_4087.
Step 2: Pyruvate <=> Phosphoenolpyruvate. ATP + Pyruvate + H2O <=> AMP + Phosphoenolpyruvate + Orthophosphate (R00199, EC 2.7.9.2). Catalysed by pyruvate, water dikinase: Desor_2514. Alternatively: ATP + Pyruvate + Orthophosphate <=> AMP + Phosphoenolpyruvate + Diphosphate (R00206, EC 2.7.9.1). Catalysed by pyruvate, orthophosphate dikinase: Desor_4985.
Step 3: Phosphoenolpyruvate <=> Oxaloacetate. Reaction R00345. No gene is listed for this step.
Alternative to steps 2-3: Pyruvate <=> Oxaloacetate. ATP + Pyruvate + HCO3- <=> ADP + Orthophosphate + Oxaloacetate (R00344, EC 6.4.1.1). Catalysed by pyruvate carboxylase: Desor_1423.
Step 4: Oxaloacetate <=> (S)-Malate. Reaction R00342. No gene is listed for this step.
Step 5: (S)-Malate <=> Fumarate. (S)-Malate <=> Fumarate + H2O (R01082, EC 4.2.1.2). Catalysed by fumarate hydratase subunit alpha: Desor_5263; fumarate hydratase subunit beta: Desor_5262.
Step 6: Fumarate <=> Succinate. Quinone + Succinate <=> Hydroquinone + Fumarate (R02164, EC 1.3.5.1). Catalysed by succinate dehydrogenase flavoprotein subunit: Desor_1676, Desor_1691; succinate dehydrogenase iron-sulfur subunit: Desor_1677, Desor_1692; succinate dehydrogenase cytochrome b subunit: Desor_1675, Desor_1690.
Step 7: Succinate <=> Succinyl-CoA. ATP + Succinate + CoA <=> ADP + Orthophosphate + Succinyl-CoA (R00405, EC 6.2.1.5). Catalysed by succinyl-CoA synthetase alpha subunit: Desor_0193, Desor_0831, Desor_1680; succinyl-CoA synthetase beta subunit: Desor_0191, Desor_0830, Desor_1679.
Step 8: Succinyl-CoA <=> 2-Oxoglutarate. 2 Reduced ferredoxin + Succinyl-CoA + CO2 + 2 H+ <=> 2 Oxidized ferredoxin + 2-Oxoglutarate + CoA (R01197, EC 1.2.7.11, 1.2.7.3). Catalysed by 2-oxoglutarate/2-oxoacid ferredoxin oxidoreductase subunit alpha: Desor_1056, Desor_1873, Desor_4062; 2-oxoglutarate/2-oxoacid ferredoxin oxidoreductase subunit beta: Desor_1057, Desor_1874, Desor_4061; 2-oxoglutarate ferredoxin oxidoreductase subunit delta: Desor_1055, Desor_1119, Desor_1872, Desor_4063; 2-oxoglutarate ferredoxin oxidoreductase subunit gamma: Desor_1058, Desor_1875, Desor_4060.
Step 9: 2-Oxoglutarate <=> Isocitrate. Isocitrate + NADP+ <=> 2-Oxoglutarate + CO2 + NADPH + H+ (R00267, EC 1.1.1.42). Catalysed by isocitrate dehydrogenase: Desor_1485.
Step 10: Isocitrate <=> cis-Aconitate. Isocitrate <=> cis-Aconitate + H2O (R01900, EC 4.2.1.3). Catalysed by aconitate hydratase: Desor_3634.
Step 11: cis-Aconitate <=> Citrate. Citrate <=> cis-Aconitate + H2O (R01325, EC 4.2.1.3). Catalysed by aconitate hydratase: Desor_3634.
Step 12: Citrate <=> (3S)-Citryl-CoA. Reaction R01322. No gene is listed for this step.
Step 13: (3S)-Citryl-CoA <=> Oxaloacetate + Acetyl-CoA. Reaction R00354. No gene is listed for this step.

Reaction sequence 6 (genes listed for only part of it)
Step 1: CO2 + D-Ribulose 1,5-bisphosphate <=> 3-Phospho-D-glycerate. Reaction R00024. No gene is listed for this step.
Step 2: 3-Phospho-D-glycerate <=> 3-Phospho-D-glyceroyl phosphate. ATP + 3-Phospho-D-glycerate <=> ADP + 3-Phospho-D-glyceroyl phosphate (R01512, EC 2.7.2.3). Catalysed by phosphoglycerate kinase: Desor_5460.
Step 3: 3-Phospho-D-glyceroyl phosphate <=> D-Glyceraldehyde 3-phosphate. D-Glyceraldehyde 3-phosphate + Orthophosphate + NAD+ <=> 3-Phospho-D-glyceroyl phosphate + NADH + H+ (R01061, EC 1.2.1.12). Catalysed by glyceraldehyde 3-phosphate dehydrogenase (phosphorylating): Desor_2022, Desor_3218.
Step 4: D-Glyceraldehyde 3-phosphate <=> Glycerone phosphate (R01015, EC 5.3.1.1). Catalysed by triosephosphate isomerase (TIM): Desor_5459.
Step 5: D-Glyceraldehyde 3-phosphate + Glycerone phosphate <=> D-Fructose 1,6-bisphosphate. D-Fructose 1,6-bisphosphate <=> Glycerone phosphate + D-Glyceraldehyde 3-phosphate (R01068, EC 4.1.2.13). Catalysed by fructose-bisphosphate aldolase, class II: Desor_5543.
Step 6: D-Fructose 1,6-bisphosphate <=> D-Fructose 6-phosphate. D-Fructose 1,6-bisphosphate + H2O <=> D-Fructose 6-phosphate + Orthophosphate (R00762, EC 3.1.3.11). Catalysed by fructose-1,6-bisphosphatase II: Desor_5541.
Step 7: D-Fructose 6-phosphate + D-Glyceraldehyde 3-phosphate <=> D-Erythrose 4-phosphate + D-Xylulose 5-phosphate. Reaction R01067 (Desor_5491, Desor_5492), as in step 1 of reaction sequence 2.
Step 8: D-Erythrose 4-phosphate + Glycerone phosphate <=> Sedoheptulose 1,7-bisphosphate. Sedoheptulose 1,7-bisphosphate <=> Glycerone phosphate + D-Erythrose 4-phosphate (R01829, EC 4.1.2.13). Catalysed by fructose-bisphosphate aldolase, class II: Desor_5543.
Step 9: From the product of step 7: D-Erythrose 4-phosphate + D-Fructose 6-phosphate <=> Sedoheptulose 7-phosphate + D-Glyceraldehyde 3-phosphate. Reaction R08575 (Desor_5542), as in step 2 of reaction sequence 2.
Step 10: From the product of step 8: Sedoheptulose 1,7-bisphosphate <=> Sedoheptulose 7-phosphate. Reaction R01845. No gene is listed for this step.
Step 11: Sedoheptulose 7-phosphate + D-Glyceraldehyde 3-phosphate <=> D-Ribose 5-phosphate + D-Xylulose 5-phosphate. Reaction R01641 (Desor_5491, Desor_5492), as in step 3 of reaction sequence 2.
Step 12: D-Ribose 5-phosphate <=> D-Ribulose 5-phosphate. Reaction R01056 (Desor_5533), as in step 5 of reaction sequence 2.
Step 13: From the product of step 11: D-Xylulose 5-phosphate <=> D-Ribulose 5-phosphate. Reaction R01529 (Desor_4724), as in step 4 of reaction sequence 2.
Step 14: D-Ribulose 5-phosphate <=> D-Ribulose 1,5-bisphosphate. Reaction R01523. No gene is listed for this step.

Reaction sequence 7 (genes listed for only part of it)
Step 1: Acetyl-CoA <=> Pyruvate. Reaction R01196 (Desor_4591, Desor_4590, Desor_4592, Desor_4589, Desor_1056, Desor_1873, Desor_4062, Desor_1057, Desor_1874, Desor_4061, Desor_0023, Desor_4087), as in step 1 of reaction sequence 5.
Step 2: Pyruvate <=> Phosphoenolpyruvate. Reaction R00199 (Desor_2514), as in step 2 of reaction sequence 5.
Step 3: Phosphoenolpyruvate <=> Oxaloacetate. Reaction R00345. No gene is listed for this step.
Step 4: Oxaloacetate <=> (S)-Malate. Reaction R00342. No gene is listed for this step.
Step 5: (S)-Malate <=> Fumarate. Reaction R01082 (Desor_5263, Desor_5262), as in step 5 of reaction sequence 5.
Step 6: Fumarate <=> Succinate. Reaction R02164 (Desor_1676, Desor_1691, Desor_1677, Desor_1692, Desor_1675, Desor_1690), as in step 6 of reaction sequence 5.
Step 7: Succinate <=> Succinyl-CoA. Reaction R00405 (Desor_0193, Desor_0831, Desor_1680, Desor_0191, Desor_0830, Desor_1679), as in step 7 of reaction sequence 5.
Step 8: Succinyl-CoA <=> Succinate semialdehyde. Reaction R09280. No gene is listed for this step.
Step 9: Succinate semialdehyde <=> 4-Hydroxybutanoic acid. Reaction R09281. No gene is listed for this step.
Step 10: 4-Hydroxybutanoic acid <=> 4-Hydroxybutyryl-CoA. Reaction R09279. No gene is listed for this step.
Step 11: 4-Hydroxybutyryl-CoA <=> Crotonoyl-CoA. 4-Hydroxybutyryl-CoA <=> Crotonoyl-CoA + H2O (R10782, EC 4.2.1.120). Catalysed by 4-hydroxybutyryl-CoA dehydratase / vinylacetyl-CoA-Delta-isomerase: Desor_0848, Desor_0856, Desor_0867, Desor_2541, Desor_3713.
Step 12: Crotonoyl-CoA <=> (S)-3-Hydroxybutanoyl-CoA. Reaction R03026. No gene is listed for this step.
Step 13: (S)-3-Hydroxybutanoyl-CoA <=> Acetoacetyl-CoA. (S)-3-Hydroxybutanoyl-CoA + NAD+ <=> Acetoacetyl-CoA + NADH + H+ (R01975, EC 1.1.1.35). Catalysed by 3-hydroxyacyl-CoA dehydrogenase: Desor_0851, Desor_0873, Desor_1504.
Step 14: Acetoacetyl-CoA <=> Acetyl-CoA. 2 Acetyl-CoA <=> CoA + Acetoacetyl-CoA (R00238, EC 2.3.1.16, 2.3.1.9). Catalysed by acetyl-CoA C-acetyltransferase: Desor_0836, Desor_0845, Desor_0857, Desor_1182, Desor_1208, Desor_1225, Desor_2355, Desor_2528, Desor_2533, Desor_2568, Desor_2962, Desor_2975, Desor_2976, Desor_2981, Desor_2994, Desor_3047, Desor_3065, Desor_3913, Desor_4105; acetyl-CoA acyltransferase: Desor_0852, Desor_0874, Desor_1227, Desor_1505, Desor_1757, Desor_2972, Desor_3957.

Reaction sequence 8 (genes listed for only part of it)
Step 1: beta-D-Glucose 6-phosphate <=> D-Glucono-1,5-lactone 6-phosphate. Reaction R02736 or R10907. No gene is listed for this step.
Step 2: D-Glucono-1,5-lactone 6-phosphate <=> 6-Phospho-D-gluconate. Reaction R02035. No gene is listed for this step.
Step 3: 6-Phospho-D-gluconate <=> D-Ribulose 5-phosphate. Reaction R01528 or R10221. No gene is listed for this step.
Step 4: D-Ribulose 5-phosphate <=> D-Xylulose 5-phosphate. Reaction R01529 (Desor_4724), as in step 4 of reaction sequence 2.
Step 5: From the product of step 3: D-Ribulose 5-phosphate <=> D-Ribose 5-phosphate. Reaction R01056 (Desor_5533), as in step 5 of reaction sequence 2.
Step 6: D-Ribose 5-phosphate + D-Xylulose 5-phosphate <=> Sedoheptulose 7-phosphate + D-Glyceraldehyde 3-phosphate. Reaction R01641 (Desor_5491, Desor_5492), as in step 3 of reaction sequence 2.
Step 7: Sedoheptulose 7-phosphate + D-Glyceraldehyde 3-phosphate <=> D-Erythrose 4-phosphate + D-Fructose 6-phosphate. Reaction R08575 (Desor_5542), as in step 2 of reaction sequence 2.
Step 8: D-Erythrose 4-phosphate + D-Xylulose 5-phosphate <=> D-Fructose 6-phosphate + D-Glyceraldehyde 3-phosphate. Reaction R01067 (Desor_5491, Desor_5492), as in step 1 of reaction sequence 2.
Step 9: D-Fructose 6-phosphate <=> alpha-D-Glucose 6-phosphate. alpha-D-Glucose 6-phosphate <=> D-Fructose 6-phosphate (R13199, EC 5.3.1.9). Catalysed by glucose-6-phosphate isomerase: Desor_3356.
Step 10: alpha-D-Glucose 6-phosphate <=> beta-D-Glucose 6-phosphate (R02739, EC 5.3.1.9). Catalysed by glucose-6-phosphate isomerase: Desor_3356.

Reaction sequence 9 (genes listed for only part of it)
Step 1: Methylamine <=> 2-(Methylthio)ethanesulfonate. Reaction R09998. No gene is listed for this step.
Step 2: New starting compound: Dimethylamine <=> 2-(Methylthio)ethanesulfonate. Dimethylamine + Coenzyme M <=> 2-(Methylthio)ethanesulfonate + Methylamine (R09999, EC 2.1.1.247, 2.1.1.249). Catalysed by dimethylamine corrinoid protein: Desor_1558, Desor_2864, Desor_4153.
Step 3: New starting compound: Trimethylamine <=> 2-(Methylthio)ethanesulfonate. Trimethylamine + Coenzyme M <=> 2-(Methylthio)ethanesulfonate + Dimethylamine (R09124, EC 2.1.1.250). Catalysed by trimethylamine---corrinoid protein Co-methyltransferase: Desor_0693, Desor_1143, Desor_1648, Desor_1717, Desor_1780, Desor_1781, Desor_1782, Desor_2713, Desor_2730, Desor_2732, Desor_2770, Desor_4152, Desor_4399, Desor_4415, Desor_4419, Desor_4420, Desor_5053, Desor_5054; trimethylamine corrinoid protein: Desor_0413, Desor_1134, Desor_1609.
Step 4: 2-(Methylthio)ethanesulfonate + Coenzyme B <=> Methane + Coenzyme M 7-mercaptoheptanoylthreonine-phosphate heterodisulfide. Reaction R04541. No gene is listed for this step.
Step 5: Coenzyme M 7-mercaptoheptanoylthreonine-phosphate heterodisulfide <=> Coenzyme B. Coenzyme B + Coenzyme M + 2 Oxidized ferredoxin <=> Coenzyme M 7-mercaptoheptanoylthreonine-phosphate heterodisulfide + 2 Reduced ferredoxin + 2 H+ (R11931, EC 1.8.7.3). Catalysed by heterodisulfide reductase subunit A2: Desor_2813, Desor_3502, Desor_4439; heterodisulfide reductase subunit B2: Desor_3501, Desor_3504, Desor_4440; heterodisulfide reductase subunit C2: Desor_3500, Desor_3503, Desor_4441. Alternatively: Coenzyme M 7-mercaptoheptanoylthreonine-phosphate heterodisulfide + Dihydromethanophenazine <=> Coenzyme B + Coenzyme M + Methanophenazine (R04540, EC 1.8.98.1). Catalysed by heterodisulfide reductase subunit D: Desor_4327. Alternatively: Coenzyme B + Coenzyme M + 2 Coenzyme F420 + 2 Reduced ferredoxin + 2 H+ <=> Coenzyme M 7-mercaptoheptanoylthreonine-phosphate heterodisulfide + 2 Reduced coenzyme F420 + 2 Oxidized ferredoxin (R11928, EC 1.8.98.4). Catalysed by heterodisulfide reductase subunit A2: Desor_2813, Desor_3502, Desor_4439; heterodisulfide reductase subunit B2: Desor_3501, Desor_3504, Desor_4440; heterodisulfide reductase subunit C2: Desor_3500, Desor_3503, Desor_4441. Alternatively: Coenzyme B + Coenzyme M + 2 Reduced ferredoxin + 2 H+ <=> Coenzyme M 7-mercaptoheptanoylthreonine-phosphate heterodisulfide + 2 Oxidized ferredoxin + 2 Hydrogen (R11943, EC 1.8.98.5). Catalysed by heterodisulfide reductase subunit A2: Desor_2813, Desor_3502, Desor_4439; heterodisulfide reductase subunit B2: Desor_3501, Desor_3504, Desor_4440; heterodisulfide reductase subunit C2: Desor_3500, Desor_3503, Desor_4441; F420-non-reducing hydrogenase iron-sulfur subunit: Desor_2814, Desor_4438. Alternatively: Coenzyme B + Coenzyme M + 2 Reduced ferredoxin + 2 CO2 + 2 H+ <=> Coenzyme M 7-mercaptoheptanoylthreonine-phosphate heterodisulfide + 2 Oxidized ferredoxin + 2 Formate (R11944, EC 1.8.98.6). Catalysed by formate dehydrogenase (coenzyme F420) beta subunit: Desor_2815; heterodisulfide reductase subunit A2: Desor_2813, Desor_3502, Desor_4439; heterodisulfide reductase subunit B2: Desor_3501, Desor_3504, Desor_4440; heterodisulfide reductase subunit C2: Desor_3500, Desor_3503, Desor_4441; F420-non-reducing hydrogenase iron-sulfur subunit: Desor_2814, Desor_4438; formate dehydrogenase (coenzyme F420) alpha subunit: Desor_0108, Desor_3508.

Further reactions
Acetyl-CoA <=> Malonyl-CoA. ATP + Acetyl-CoA + HCO3- <=> ADP + Orthophosphate + Malonyl-CoA (R00742, EC 6.4.1.2). Catalysed by acetyl-CoA carboxylase, biotin carboxylase subunit: Desor_1033, Desor_1412, Desor_3036, Desor_4198; acetyl-CoA carboxylase carboxyl transferase subunit alpha: Desor_3621; acetyl-CoA carboxylase carboxyl transferase subunit beta: Desor_3622; acetyl-CoA carboxylase biotin carboxyl carrier protein: Desor_1194, Desor_1196, Desor_1411.
(S)-Methylmalonyl-CoA <=> (R)-Methylmalonyl-CoA. (R)-Methylmalonyl-CoA <=> (S)-Methylmalonyl-CoA (R02765, EC 5.1.99.1). Catalysed by methylmalonyl-CoA/ethylmalonyl-CoA epimerase: Desor_3034.
(R)-Methylmalonyl-CoA <=> Succinyl-CoA (R00833, EC 5.4.99.2). Catalysed by methylmalonyl-CoA mutase, N-terminal domain: Desor_1534, Desor_3032, Desor_4214; methylmalonyl-CoA mutase, C-terminal domain: Desor_1535, Desor_3033, Desor_4213.
2-Hydroxymuconate <=> gamma-Oxalocrotonate (R03966, EC 5.3.2.6). Catalysed by 4-oxalocrotonate tautomerase: Desor_0512, Desor_3415.
2-Hydroxy-2,4-pentadienoate <=> 4-Hydroxy-2-oxopentanoate. 2-Hydroxy-2,4-pentadienoate + H2O <=> 4-Hydroxy-2-oxopentanoate (R02601, EC 4.2.1.80). Catalysed by 2-keto-4-pentenoate hydratase: Desor_0611.
4-Hydroxy-2-oxopentanoate <=> Pyruvate + Acetaldehyde. Acetaldehyde + Pyruvate <=> 4-Hydroxy-2-oxopentanoate (R00750, EC 4.1.3.39). Catalysed by 4-hydroxy 2-oxovalerate aldolase: Desor_0613, Desor_5186.
Acetaldehyde <=> Acetyl-CoA. Acetaldehyde + CoA + NAD+ <=> Acetyl-CoA + NADH + H+ (R00228, EC 1.2.1.10). Catalysed by acetaldehyde dehydrogenase (acetylating): Desor_1634, Desor_1912, Desor_5408; acetaldehyde dehydrogenase: Desor_0612.
2-Hydroxy-5-methyl-cis,cis-muconate <=> 2-Oxo-5-methyl-cis-muconate (R05389, EC 5.3.2.6). Catalysed by 4-oxalocrotonate tautomerase: Desor_0512, Desor_3415.
(R)-3-Hydroxybutanoyl-CoA <=> Crotonoyl-CoA. (R)-3-Hydroxybutanoyl-CoA <=> Crotonoyl-CoA + H2O (R03027, EC 4.2.1.55). Catalysed by 3-hydroxybutyryl-CoA dehydratase: Desor_3049.
(2S)-Ethylmalonyl-CoA <=> (2R)-Ethylmalonyl-CoA (R09979, EC 5.1.99.1). Catalysed by methylmalonyl-CoA/ethylmalonyl-CoA epimerase: Desor_3034.
Oxaloacetate + Acetyl-CoA <=> Citrate. Citrate + CoA <=> Acetyl-CoA + H2O + Oxaloacetate (R00351, EC 2.3.3.1). Catalysed by citrate synthase: Desor_4010.
Isocitrate <=> Oxalosuccinate. Isocitrate + NADP+ <=> Oxalosuccinate + NADPH + H+ (R01899, EC 1.1.1.42). Catalysed by isocitrate dehydrogenase: Desor_1485.
Oxalosuccinate <=> 2-Oxoglutarate. Oxalosuccinate <=> 2-Oxoglutarate + CO2 (R00268, EC 1.1.1.42). Catalysed by isocitrate dehydrogenase: Desor_1485.
2-Oxoglutarate <=> L-Glutamate. L-Glutamate + NADP+ + H2O <=> 2-Oxoglutarate + Ammonia + NADPH + H+ (R00248, EC 1.4.1.13, 1.4.1.3, 1.4.1.4). Catalysed by glutamate dehydrogenase (NAD(P)+): Desor_2680; glutamate dehydrogenase (NADP+): Desor_3007; glutamate synthase (NADPH) large chain: Desor_1655; glutamate synthase (NADPH) small chain: Desor_1039, Desor_1274, Desor_1656.
L-Glutamate <=> L-threo-3-Methylaspartate. L-threo-3-Methylaspartate <=> L-Glutamate (R00262, EC 5.4.99.1). Catalysed by methylaspartate mutase sigma subunit: Desor_5278; methylaspartate mutase epsilon subunit: Desor_5276.
L-threo-3-Methylaspartate <=> Mesaconate. L-threo-3-Methylaspartate <=> Mesaconate + Ammonia (R03696, EC 4.3.1.2). Catalysed by methylaspartate ammonia-lyase: Desor_5275.
5-Aminopentanoate <=> 5-Oxopentanoate. 5-Aminopentanoate + 2-Oxoglutarate <=> 5-Oxopentanoate + L-Glutamate (R02274, EC 2.6.1.48). Catalysed by 4-aminobutyrate aminotransferase / (S)-3-amino-2-methylpropionate transaminase / 5-aminovalerate transaminase: Desor_3006.
L-Lysine <=> D-Lysine (R00460, EC 5.1.1.10). Catalysed by amino-acid racemase: Desor_3615.
Glycine <=> L-Serine. 5,10-Methylenetetrahydrofolate + Glycine + H2O <=> Tetrahydrofolate + L-Serine (R00945, EC 2.1.2.1). Catalysed by glycine hydroxymethyltransferase: Desor_5531.
Hydroxypyruvate <=> D-Glycerate. D-Glycerate + NAD+ <=> Hydroxypyruvate + NADH + H+ (R01388, EC 1.1.1.26, 1.1.1.81). Catalysed by glyoxylate reductase: Desor_0777; glyoxylate/hydroxypyruvate/2-ketogluconate reductase: Desor_3030.
D-Glycerate <=> 2-Phospho-D-glycerate. D-Glycerate + ATP <=> 2-Phospho-D-glycerate + ADP (R08572, EC 2.7.1.165). Catalysed by glycerate 2-kinase: Desor_3470.
2-Phospho-D-glycerate <=> Phosphoenolpyruvate. 2-Phospho-D-glycerate <=> Phosphoenolpyruvate + H2O (R00658, EC 4.2.1.11). Catalysed by enolase 1/2/3: Desor_5457.
Phenylacetic acid <=> Phenylacetyl-CoA. ATP + Phenylacetic acid + CoA <=> AMP + Diphosphate + Phenylacetyl-CoA (R02539, EC 6.2.1.30). Catalysed by phenylacetate-CoA ligase: Desor_0804, Desor_4740.
2-(1,2-Epoxy-1,2-dihydrophenyl)acetyl-CoA <=> 2-Oxepin-2(3H)-ylideneacetyl-CoA (R09837, EC 5.3.3.18). Catalysed by 2-(1,2-epoxy-1,2-dihydrophenyl)acetyl-CoA isomerase: Desor_0756, Desor_2991.
3-Oxo-5,6-dehydrosuberyl-CoA <=> 5-Carboxy-2-pentenoyl-CoA. 3-Oxo-5,6-dehydrosuberyl-CoA + CoA <=> 5-Carboxy-2-pentenoyl-CoA + Acetyl-CoA (R09839, EC 2.3.1.223). Catalysed by 2-(1,2-epoxy-1,2-dihydrophenyl)acetyl-CoA isomerase: Desor_0756, Desor_2991.
(3S)-3-Hydroxyadipyl-CoA <=> 3-Oxoadipyl-CoA. (3S)-3-Hydroxyadipyl-CoA + NAD+ <=> 3-Oxoadipyl-CoA + NADH + H+ (R06941, EC 1.1.1.157). Catalysed by 3-hydroxybutyryl-CoA dehydrogenase: Desor_0835, Desor_0842, Desor_0843, Desor_0849, Desor_0869, Desor_1181, Desor_1209, Desor_1224, Desor_1756, Desor_1768, Desor_2354, Desor_2540, Desor_2566, Desor_2960, Desor_2973, Desor_2978, Desor_3063, Desor_3916.
3-Oxoadipyl-CoA <=> Succinyl-CoA. Succinyl-CoA + Acetyl-CoA <=> CoA + 3-Oxoadipyl-CoA (R00829, EC 2.3.1.16). Catalysed by acetyl-CoA acyltransferase: Desor_0852, Desor_0874, Desor_1227, Desor_1505, Desor_1757, Desor_2972, Desor_3957.
CO2 <=> Formylmethanofuran. Formylmethanofuran + 2 Oxidized ferredoxin + H2O <=> Methanofuran + 2 Reduced ferredoxin + CO2 + 2 H+ (R03015, EC 1.2.7.12). Catalysed by formylmethanofuran dehydrogenase subunit E: Desor_0484.
5-Formyl-5,6,7,8-tetrahydromethanopterin <=> 5,10-Methenyltetrahydromethanopterin. 5,10-Methenyltetrahydromethanopterin + H2O <=> 5-Formyl-5,6,7,8-tetrahydromethanopterin + H+ (R03464, EC 3.5.4.27). Catalysed by methenyltetrahydromethanopterin cyclohydrolase: Desor_4012.
Acetate <=> Acetyl-CoA. ATP + Acetate + CoA <=> AMP + Diphosphate + Acetyl-CoA (R00235, EC 6.2.1.1). Catalysed by acetyl-CoA synthetase: Desor_4056, Desor_4452.
Acetyl-CoA <=> 5-Methyl-5,6,7,8-tetrahydromethanopterin. Acetyl-CoA + 5,6,7,8-Tetrahydromethanopterin <=> CoA + 5-Methyl-5,6,7,8-tetrahydromethanopterin + CO (R09096). Catalysed by acetyl-CoA decarbonylase/synthase, CODH/ACS complex subunit delta: Desor_3269; acetyl-CoA decarbonylase/synthase, CODH/ACS complex subunit gamma: Desor_3272.
(2R)-O-Phospho-3-sulfolactate <=> (2R)-3-Sulfolactate. (2R)-O-Phospho-3-sulfolactate + H2O <=> (2R)-3-Sulfolactate + Orthophosphate (R05789, EC 3.1.3.71). Catalysed by 2-phosphosulfolactate phosphatase: Desor_4791.
D-Glyceraldehyde <=> D-Glycerate. D-Glyceraldehyde + H2O + Oxidized ferredoxin <=> D-Glycerate + H+ + Reduced ferredoxin (R08571, EC 1.2.7.5). Catalysed by aldehyde:ferredoxin oxidoreductase: Desor_1169, Desor_1285, Desor_2516, Desor_2521, Desor_3072.
L-Aspartate <=> 4-Phospho-L-aspartate. ATP + L-Aspartate <=> ADP + 4-Phospho-L-aspartate (R00480, EC 2.7.2.4). Catalysed by aspartate kinase: Desor_3998, Desor_4607.
4-Phospho-L-aspartate <=> L-Aspartate 4-semialdehyde. L-Aspartate 4-semialdehyde + Orthophosphate + NADP+ <=> 4-Phospho-L-aspartate + NADPH + H+ (R02291, EC 1.2.1.11). Catalysed by aspartate-semialdehyde dehydrogenase: Desor_4608.
2-Hydroxycyclohexane-1-carbonyl-CoA <=> 2-Oxocyclohexane-1-carbonyl-CoA. 2-Hydroxycyclohexane-1-carbonyl-CoA + NAD+ <=> 2-Oxocyclohexane-1-carbonyl-CoA + NADH + H+ (R05582, EC 1.1.1.-). Catalysed by 2-hydroxycyclohexanecarboxyl-CoA dehydrogenase: Desor_1206, Desor_2989.
D-Altronate <=> 2-Dehydro-3-deoxy-D-gluconate. D-Altronate <=> 2-Dehydro-3-deoxy-D-gluconate + H2O (R01540, EC 4.2.1.7). Catalysed by altronate dehydratase small subunit: Desor_1488, Desor_3027; altronate dehydratase large subunit: Desor_1487, Desor_3028.
D-Fructose 6-phosphate <=> D-Fructose 1,6-bisphosphate. ATP + D-Fructose 6-phosphate <=> ADP + D-Fructose 1,6-bisphosphate (R00756, EC 2.7.1.11). Catalysed by 6-phosphofructokinase 1: Desor_3357; ATP-dependent phosphofructokinase / diphosphate-dependent phosphofructokinase: Desor_0732.
Oxaloacetate <=> Phosphoenolpyruvate. ATP + Oxaloacetate <=> ADP + Phosphoenolpyruvate + CO2 (R00341, EC 4.1.1.49). Catalysed by phosphoenolpyruvate carboxykinase (ATP): Desor_1340.
3'-Phosphoadenylyl sulfate <=> Sulfite. Thioredoxin + 3'-Phosphoadenylyl sulfate <=> Thioredoxin disulfide + Sulfite + Adenosine 3',5'-bisphosphate (R02021, EC 1.8.4.8). Catalysed by phosphoadenosine phosphosulfate reductase: Desor_4369.

The pathway described above: Microbial metabolism in diverse environments - Desulfosporosinus orientis
KEGG pathway dor01120
Class: Pathway map
